Generated by homology with MetaCyc database (JunGeng/Microbiota-D3): L-isoleucine biosynthesis I (from threonine)
Organism: Eshraghiella crossota DSM 2876
5 reactions and 6 genes.

- 2-iminobutanoate + H+ + H2O → 2-oxobutanoate + ammonium in the system. 2-iminobutanoate deaminase (EC 3.5.99.10), encoded by NQ527_RS02105. Rhea 39976.
- 2-oxobutanoate + H+ + pyruvate → (S)-2-aceto-2-hydroxybutanoate + CO2 in the system. (S)-2-aceto-2-hydroxybutanoate synthase;acetohydroxybutanoate synthase;pyruvate:2-oxobutanoate acetaldehydetransferase (decarboxylating) (EC 2.2.1.6), encoded by ilvN or ilvN or ilvB or ilvB. Rhea 27655; KEGG R08648.
- (S)-2-aceto-2-hydroxybutanoate + NADPH + H+ → (R)-2,3-dihydroxy-3-methylpentanoate + NADP+ in the system. (R)-2,3-dihydroxy-3-methylpentanoate isomeroreductase;(R)-2,3-dihydroxy-3-methylpentanoate:NADP+ oxidoreductase (isomerizing) (EC 1.1.1.86), encoded by ilvC. Rhea 13493.
- (R)-2,3-dihydroxy-3-methylpentanoate → (S)-3-methyl-2-oxopentanoate + H2O in the system. 2,3-dihydroxy-3-methylvalerate hydro-lyase;(R)-2,3-dihydroxy-3-methylpentanoate dehydratase;dihydroxy-acid dehydratase (EC 4.2.1.9), encoded by ilvD. Rhea 27695; KEGG R05070.
- 2-oxoglutarate + L-isoleucine ⇌ (S)-3-methyl-2-oxopentanoate + L-glutamate in the system. branched-chain-amino-acid aminotransferase;isoleucine transaminase;L-isoleucine:2-oxoglutarate aminotransferase (EC 2.6.1.42), encoded by NQ527_RS08695. Rhea 24804; KEGG R02199.

Genes: NQ527_RS02105, ilvD, NQ527_RS08695, ilvN, ilvB, ilvC